AGORA2 Escherichia coli DEC1B: Vitamin B2 metabolism
Organism: Escherichia coli DEC1B
16 reactions and 22 genes.

- D-ribulose 5-phosphate(2-) -> 3,4-dihydroxy-2-butanone 4-phosphate + Formate + H+ in the cytosol. 3,4-Dihydroxy-2-butanone-4-phosphate synthase (EC 4.1.99.12), encoded by 868134.3.3589_6.peg. MetaNetX MNXR26412.
- 4-(1-D-Ribitylamino)-5-aminouracil + 3,4-dihydroxy-2-butanone 4-phosphate -> 6,7-Dimethyl-8-(1-D-ribityl)lumazine + 2 H2O + phosphate in the cytosol. riboflavin synthase (EC 2.5.1.9), encoded by 868134.3.449_8.peg. MetaNetX MNXR82301.
- 2 6,7-Dimethyl-8-(1-D-ribityl)lumazine -> 4-(1-D-Ribitylamino)-5-aminouracil + Riboflavin in the cytosol. riboflavin synthase (EC 2.5.1.9), encoded by 868134.3.1899_10.peg. MetaNetX MNXR84099.
- CTP + Riboflavin <-> CDP + FMN + H+ in the cytosol. CTP:riboflavin 5-phosphotransferase, encoded by WP_001339979.1.
- FMN + H2O -> phosphate + Riboflavin in the cytosol. Acid Phosphatase (FMN) (EC 3.1.3.2), encoded by WP_000114251.1. MetaNetX MNXR68280.
- ATP + Riboflavin -> ADP + FMN + H+ in the cytosol. Riboflavin Kinase (EC 2.7.1.26), encoded by 868134.3.62_17_19.peg. KEGG R00549; MetaNetX MNXR103429.
- ATP + FMN + H+ -> FAD + Diphosphate in the cytosol. FMN Adenylyltransferase (EC 2.7.7.2), encoded by 868134.3.62_17_19.peg. Rhea 17240; KEGG R00161; MetaNetX MNXR95501.
- FMN + H+ + NADH -> Reduced FMN + NAD+ in the cytosol. FMN reductase (EC 1.5.1.29), encoded by BC88_RS18865 or WP_001028080.1. MetaNetX MNXR69003.
- 2,5-Diamino-6-(ribosylamino)-4-(3H)-pyrimidinone 5-phosphate + H2O + H+ -> 5-Amino-6-(5-phosphoribosylamino)uracil + Ammonium in the cytosol. diaminohydroxyphosphoribosylaminopryrimidine deaminase (25drapp) (EC 3.5.4.26), encoded by 868134.3.448_2_5.peg.
- 5-Amino-6-(5-phosphoribosylamino)uracil + H+ + NADPH -> 5-Amino-6-(5-phosphoribitylamino)uracil + NADP+ in the cytosol. 5-amino-6-(5-phosphoribosylamino)uracil reductase (EC 1.1.1.193), encoded by 868134.3.448_2_5.peg. MetaNetX MNXR745.
- 5-Amino-6-(5-phosphoribitylamino)uracil + H2O -> 4-(1-D-Ribitylamino)-5-aminouracil + phosphate in the cytosol. pyrimidine phosphatase (EC 3.1.3.-), encoded by WP_001298457.1. MetaNetX MNXR4352.
- 4 Fe2+ + 4 H+ + O2 -> 4 Fe3+ + 2 H2O in the cytosol. Ferroxidase (EC 1.16.3.1), encoded by BC88_RS19660. MetaNetX MNXR2250.
- GTP + 3 H2O -> 2,5-Diamino-6-hydroxy-4-(5-phosphoribosylamino)-pyrimidine + Formate + 2 H+ + Diphosphate in the cytosol. GTP cyclohydrolase II (EC 3.5.4.25), encoded by 868134.3.1556.peg. MetaNetX MNXR2835.
- 2,5-Diamino-6-hydroxy-4-(5-phosphoribosylamino)-pyrimidine + H2O + H+ -> 5-Amino-6-(5-phosphoribosylamino)uracil + Ammonium in the cytosol. diaminohydroxyphosphoribosylaminopyrimidine deaminase (EC 3.5.4.26), encoded by (BC88_RS21710 and BC88_RS21710) or (WP_001339300.1 or BC88_RS09045). MetaNetX MNXR82287.
- ATP + GTP -> AMP + Guanosine 3-diphosphate 5-triphosphate + H+ in the cytosol. GTP diphosphokinase (EC 2.7.6.5), encoded by BC88_RS09515 or BC88_RS04820. MetaNetX MNXR69192.
- H2O + NMN -> phosphate + N-Ribosylnicotinamide in the cytosol. 5-Nucleotidase (dTMP) (EC 3.1.3.35, 3.1.3.5, 3.1.3.89), encoded by (BC88_RS03165 or BC88_RS03150 or BC88_RS03160 or BC88_RS21375) or BC88_RS02200. MetaNetX MNXR15016.